One subsystem of Path2Models BMID000000141201, a genome-scale metabolic model of Oscillibacter valericigenes (strain DSM 18026 / NBRC 101213 / Sjm18-20): 1 reaction and 4 genes.
The model assigns no subsystems; reactions are grouped by the KEGG pathway of their KEGG reaction, so a group may be only a fragment of its pathway. Arrows are two-way because the pipeline did not curate directions.

1. Acetyl-CoA:carbon-dioxide ligase (ADP-forming), EC 6.4.1.2
   H(+) + malonyl-CoA(5-) + ADP + phosphate <-> acetyl-CoA(4-) + ATP + bicarbonate  (intracellular)
   Genes: OBV_37380 or OBV_37390 or OBV_37400 or OBV_37410

Subsystem: Aflatoxin biosynthesis